Methylglyoxal Metabolism in Escherichia coli str. K-12 substr. MG1655
Subsystem of iteration3_140601_iDMisotopomer_WTEColi_113C80_U13C20_01_OxicWtGlc (dmccloskey/SBaaS), a genome-scale metabolic model of Escherichia coli str. K-12 substr. MG1655. It holds 3 reactions.

reaction | equation | compartment | EC | gene rule | PMID
dhap_to_lac_DASH_D | H2O + Dihydroxyacetone phosphate -> Phosphate + H+ + D-Lactate | cytosol | - | - | -
lacaldehyde reductase (R-propane-1,2-diol forming) | NADH + H+ + D-Lactaldehyde -> NAD+ + (R)-Propane-1,2-diol | cytosol | 1.1.1.77 | - | -
LCARR_reverse | NAD+ + (R)-Propane-1,2-diol -> NADH + H+ + D-Lactaldehyde | cytosol | - | - | -